One subsystem of AGORA2 Salmonella enterica subsp enterica serovar Enteritidis str 635290 58, a genome-scale metabolic model of Salmonella enterica subsp enterica serovar Enteritidis str 635290 58, version 2.01: 22 reactions and 33 genes.

1. aconitase (half-reaction A, Citrate hydro-lyase), EC 4.2.1.3
   Citrate <-> cis-Aconitate + H2O  (cytosol)
   Genes: SEEE9058_RS34195 or (SEEE9058_RS25230 and SEEE9058_RS25230)

2. aconitase (half-reaction B, Isocitrate hydro-lyase), EC 4.2.1.3
   cis-Aconitate + H2O <-> Isocitrate  (cytosol)
   Genes: SEEE9058_RS34195 or (SEEE9058_RS25230 and SEEE9058_RS25230)

3. isocitrate dehydrogenase NAD irreversible
   Isocitrate + NAD+ -> 2-Oxoglutarate + CO2 + NADH  (cytosol)

4. 2-oxoglutarate dehydrogenase, EC 1.2.4.2
   2-Oxoglutarate + H+ + Thiamine diphosphate -> 3-Carboxy-1-hydroxypropyl-ThPP + CO2  (cytosol)
   Genes: 887067.3.2019_11.peg or 887067.3.2020_12.peg or 887067.3.2162_13.peg

5. 3-Carboxy-1-hydroxypropyl-ThPP:lipoamide, EC 1.2.4.2
   3-Carboxy-1-hydroxypropyl-ThPP + lipoamide <-> S-Succinyldihydrolipoamide + Thiamine diphosphate  (cytosol)
   Genes: 887067.3.2019_11.peg or 887067.3.2020_12.peg or 887067.3.2162_13.peg

6. Isocitrate Dehydrogenase (NADP), EC 1.1.1.42
   Isocitrate + NADP+ -> 2-Oxoglutarate + CO2 + NADPH  (cytosol)
   Genes: 887067.3.818_7.peg

7. Isocitrate lyase, EC 4.1.3.1
   Isocitrate -> glyoxylate + Succinate  (cytosol)
   Genes: 887067.3.1752_41.peg

8. succinate dehydrogenase
   FAD + Succinate -> FADH2 + Fumarate  (cytosol)

9. fumarate reductase, EC 1.3.99.1
   Fumarate + Menaquinol 8 -> Menaquinone 8 + Succinate  (cytosol)
   Genes: 887067.3.1605_24.peg or 887067.3.1606_26.peg

10. succinate dehydrogenase (irreversible) (menaquinone8)
   Menaquinone 8 + Succinate -> Fumarate + Menaquinol 8  (cytosol)
   Genes: 887067.3.2015_29.peg or 887067.3.2016_33.peg

11. fumarate reductase, EC 1.3.99.1
   2-Demethylmenaquinol 8 + Fumarate -> 2-Demethylmenaquinone 8 + Succinate  (cytosol)
   Genes: 887067.3.1605_24.peg or 887067.3.1606_26.peg

12. succinate dehydrogenase (irreversible), EC 1.3.5.2
   Ubiquinone-8 + Succinate -> Fumarate + Ubiquinol-8  (cytosol)
   Genes: 887067.3.2015_29.peg or 887067.3.2016_33.peg

13. fumarate reductase, EC 1.3.99.1
   Fumarate + Ubiquinol-8 -> Ubiquinone-8 + Succinate  (cytosol)

14. succinyl-CoA synthetase (ADP-forming), EC 6.2.1.5
   ATP + CoA + Succinate <-> ADP + phosphate + Succinyl-CoA  (cytosol)
   Genes: 887067.3.2021_21.peg or 887067.3.2022_20.peg

15. succinyl-CoA:enzyme N6-(dihydrolipoyl)lysine S-succinyltransferase, irreversible
   dihydrolipoamide + Succinyl-CoA -> S-Succinyldihydrolipoamide + CoA  (cytosol)
   Genes: 887067.3.2019_11.peg or 887067.3.2020_12.peg or 887067.3.2162_13.peg

16. Fumarase, EC 4.2.1.2
   Fumarate + H2O <-> L-malate  (cytosol)
   Genes: 887067.3.1620_36.peg or 887067.3.1646_35.peg or 887067.3.2896_34.peg or 887067.3.2897_36.peg

17. Malate Dehydrogenase, EC 1.1.1.299, 1.1.1.37
   L-malate + NAD+ <-> H+ + NADH + Oxaloacetate  (cytosol)
   Genes: 887067.3.1968_38.peg

18. Oxaloacetate synthase, reversible, EC 2.3.3.1, 2.3.3.3, 4.1.3.7
   Citrate + CoA + H+ <-> Acetyl-CoA + H2O + Oxaloacetate  (cytosol)
   Genes: 887067.3.2014.peg

19. phosphoenolpyruvate carboxykinase, EC 4.1.1.49
   ATP + Oxaloacetate -> ADP + CO2 + Phosphoenolpyruvate  (cytosol)
   Genes: SEEE9058_RS29870

20. malic enzyme (NAD), EC 1.1.1.38
   L-malate + NAD+ -> CO2 + NADH + Pyruvate  (cytosol)
   Genes: SEEE9058_RS38075

21. Citrate Lyase, EC 4.1.3.6
   Citrate -> Acetate + Oxaloacetate  (cytosol)
   Genes: (SEEE9058_RS45405 or SEEE9058_RS33700) or (SEEE9058_RS33705 or SEEE9058_RS45400) or (SEEE9058_RS33695 or SEEE9058_RS45410)

22. succinate dehyrdogenase, EC 1.3.99.1
   FADH2 + Ubiquinone-8 <-> FAD + Ubiquinol-8  (cytosol)
   Genes: ((SEEE9058_RS33485 or SEEE9058_RS31585) and (SEEE9058_RS33480 or SEEE9058_RS31580)) or SEEE9058_RS33470 or SEEE9058_RS33475

Genes: 887067.3.2019_11.peg, 887067.3.2020_12.peg, 887067.3.2162_13.peg, SEEE9058_RS34195, SEEE9058_RS25230, SEEE9058_RS45405, SEEE9058_RS33700, SEEE9058_RS33705, SEEE9058_RS45400, SEEE9058_RS33695, SEEE9058_RS45410, 887067.3.1605_24.peg, 887067.3.1606_26.peg, 887067.3.1620_36.peg, 887067.3.1646_35.peg, 887067.3.2896_34.peg, 887067.3.2897_36.peg, 887067.3.818_7.peg, 887067.3.1752_41.peg, 887067.3.1968_38.peg, SEEE9058_RS38075, 887067.3.2014.peg, SEEE9058_RS29870, SEEE9058_RS33485, SEEE9058_RS31585, SEEE9058_RS33480, SEEE9058_RS31580, SEEE9058_RS33470, SEEE9058_RS33475, 887067.3.2015_29.peg, 887067.3.2016_33.peg, 887067.3.2021_21.peg, 887067.3.2022_20.peg

Subsystem: Citric acid cycle